One subsystem of Lactobacillus ozensis DSM 23829 = JCM 17196 (Tjmoutinho/Lactobacillus), a genome-scale metabolic model of Apilactobacillus ozensis DSM 23829 = JCM 17196: 7 reactions and 1 gene.
The model file names no subsystems; reactions are grouped by the subsystem or pathway that their identifiers have in BiGG, VMH, KEGG or MetaCyc, so a group may be only a fragment of its pathway.

1. L-Tyrosine:2-oxoglutarate aminotransferase, EC 2.6.1.1, 2.6.1.5, 2.6.1.57
   2-Oxoglutarate + L-Tyrosine <=> L-Glutamate + p-hydroxyphenylpyruvate  (cytosol)
   Genes: 1423781_._4_._peg_._32

2. all-trans-octaprenyl-diphosphate:4-hydroxybenzoate 3-octaprenyltransferase, EC 2.5.1.-, 2.5.1.39
   4-Hydroxybenzoate + Farnesylfarnesylgeraniol => PPi + H+ + 3-Octaprenyl-4-hydroxybenzoate  (cytosol)

3. 3-octaprenyl-4-hydroxybenzoate carboxy-lyase, EC 4.1.1.-
   H+ + 3-Octaprenyl-4-hydroxybenzoate => CO2 + 2-Octaprenylphenol  (cytosol)

4. rxn03397_c, EC 2.1.1.201
   S-Adenosyl-L-methionine + 2-Octaprenyl-6-methoxy-1,4-benzoquinone => S-Adenosyl-homocysteine + H+ + 2-Octaprenyl-3-methyl-6-methoxy-1,4-benzoquinone  (cytosol)

5. 2-Octaprenyl-3-methyl-6-methoxy-1,4-benzoquinone ,NADPH2:oxygen oxidoreductase, EC 1.14.13.-
   NADPH + O2 + H+ + 2-Octaprenyl-3-methyl-6-methoxy-1,4-benzoquinone => H2O + NADP + 2-Octaprenyl-3-methyl-5-hydroxy-6-methoxy-1,4-benzoquinone  (cytosol)

6. 3-demethylubiquinone-9 3-o-methyltransferase, EC 2.1.1.64
   S-Adenosyl-L-methionine + 2-Octaprenyl-3-methyl-5-hydroxy-6-methoxy-1,4-benzoquinone => S-Adenosyl-homocysteine + H+ + Ubiquinone-8  (cytosol)

7. S-adenosyl-L-methionine:3-(all-trans-octaprenyl)benzene-1,2-diol 2-O-methyltransferase, EC 2.1.1.222
   S-Adenosyl-L-methionine + 2-Octaprenyl-6-hydroxyphenol => S-Adenosyl-homocysteine + H+ + 2-Octaprenyl-6-methoxyphenol  (cytosol)

Subsystem: Ubiquinone and other terpenoid-quinone biosynthesis